Citrate cycle (TCA cycle) - Marinobacter sp. RI1
KEGG pathway mrx00020
Organism: Marinobacter sp. RI1 (Prokaryotes > Bacteria > other Gammaproteobacteria > Marinobacter)
Projected from a reference pathway through KEGG orthologs, so not all of it need apply to this organism.
Only part of this genome's gene assignments is listed here.
Class: Metabolism > Carbohydrate metabolism

[Citrate cycle, second carbon oxidation, 2-oxoglutarate => oxaloacetate (module M00011, complete in this genome)]
1. 2-Oxoglutarate + Enzyme N6-(lipoyl)lysine => [Dihydrolipoyllysine-residue succinyltransferase] S-succinyldihydrolipoyllysine. Reaction R00621 then R03316 or R01700.
2. [Dihydrolipoyllysine-residue succinyltransferase] S-succinyldihydrolipoyllysine <=> Succinyl-CoA + Enzyme N6-(dihydrolipoyl)lysine. Succinyl-CoA + Enzyme N6-(dihydrolipoyl)lysine <=> CoA + [Dihydrolipoyllysine-residue succinyltransferase] S-succinyldihydrolipoyllysine (R02570, EC 2.3.1.61). Catalysed by 2-oxoglutarate dehydrogenase E2 component (dihydrolipoamide succinyltransferase): odhB (MspRI1_21150).
3. Enzyme N6-(dihydrolipoyl)lysine <=> Enzyme N6-(lipoyl)lysine. Enzyme N6-(dihydrolipoyl)lysine + NAD+ <=> Enzyme N6-(lipoyl)lysine + NADH + H+ (R07618, EC 1.8.1.4). Catalysed by dihydrolipoyl dehydrogenase: MspRI1_09250, lpdA (MspRI1_21160).
4. Succinyl-CoA <=> Succinate. ATP + Succinate + CoA <=> ADP + Orthophosphate + Succinyl-CoA (R00405, EC 6.2.1.5). Catalysed by succinyl-CoA synthetase alpha subunit: sucD (MspRI1_21180); succinyl-CoA synthetase beta subunit: sucC (MspRI1_21170).
5. Succinate <=> Fumarate. Quinone + Succinate <=> Hydroquinone + Fumarate (R02164, EC 1.3.5.1). Catalysed by succinate dehydrogenase flavoprotein subunit: sdhA (MspRI1_21120); succinate dehydrogenase cytochrome b subunit: sdhC (MspRI1_21100); succinate dehydrogenase membrane anchor subunit: sdhD (MspRI1_21110).
6. Fumarate <=> (S)-Malate. Reaction R01082.
7. (S)-Malate => Oxaloacetate. Reaction R00342 or R00361.

[Pyruvate oxidation, pyruvate => acetyl-CoA (module M00307, complete in this genome)]
1. Pyruvate + Thiamin diphosphate => 2-(alpha-Hydroxyethyl)thiamine diphosphate. Pyruvate + Thiamin diphosphate <=> 2-(alpha-Hydroxyethyl)thiamine diphosphate + CO2 (R00014, EC 1.2.4.1). Catalysed by pyruvate dehydrogenase E1 component: aceE (MspRI1_11200).
2. 2-(alpha-Hydroxyethyl)thiamine diphosphate + Enzyme N6-(lipoyl)lysine <=> [Dihydrolipoyllysine-residue acetyltransferase] S-acetyldihydrolipoyllysine + Thiamin diphosphate (R03270, EC 1.2.4.1). Catalysed by pyruvate dehydrogenase E1 component: aceE.
3. [Dihydrolipoyllysine-residue acetyltransferase] S-acetyldihydrolipoyllysine <=> Acetyl-CoA + Enzyme N6-(dihydrolipoyl)lysine. Acetyl-CoA + Enzyme N6-(dihydrolipoyl)lysine <=> CoA + [Dihydrolipoyllysine-residue acetyltransferase] S-acetyldihydrolipoyllysine (R02569, EC 2.3.1.12). Catalysed by pyruvate dehydrogenase E2 component (dihydrolipoyllysine-residue acetyltransferase): aceF (MspRI1_11210).
  Alternative to steps 1-3: Pyruvate => Acetyl-CoA. Pyruvate + CoA + NAD+ <=> Acetyl-CoA + CO2 + NADH + H+ (R00209, EC 1.2.1.104). Catalysed by pyruvate dehydrogenase E1 component: aceE; dihydrolipoyl dehydrogenase: MspRI1_09250, lpdA; pyruvate dehydrogenase E2 component (dihydrolipoyllysine-residue acetyltransferase): aceF.
4. Enzyme N6-(dihydrolipoyl)lysine <=> Enzyme N6-(lipoyl)lysine. Reaction R07618 (MspRI1_09250, lpdA), as in step 3 of module M00011.

[Citrate cycle, first carbon oxidation, oxaloacetate => 2-oxoglutarate (module M00010, complete in this genome)]
1. Oxaloacetate + Acetyl-CoA <=> Citrate. Citrate + CoA <=> Acetyl-CoA + H2O + Oxaloacetate (R00351, EC 2.3.3.1, 2.3.3.5). Catalysed by citrate synthase: gltA (MspRI1_21080); 2-methylcitrate synthase: prpC (MspRI1_24600).
2. Citrate <=> Isocitrate. Citrate <=> cis-Aconitate + H2O (R01325, EC 4.2.1.3). Catalysed by aconitate hydratase 2 / 2-methylisocitrate dehydratase: acnB (MspRI1_26380); aconitate hydratase A / 2-methylisocitrate dehydratase: acnA (MspRI1_07350). Then: Isocitrate <=> cis-Aconitate + H2O (R01900, EC 4.2.1.3). Catalysed by aconitate hydratase 2 / 2-methylisocitrate dehydratase: acnB; aconitate hydratase A / 2-methylisocitrate dehydratase: acnA. Alternatively: Citrate <=> Isocitrate (R01324, EC 4.2.1.3). Catalysed by aconitate hydratase 2 / 2-methylisocitrate dehydratase: acnB; aconitate hydratase A / 2-methylisocitrate dehydratase: acnA.
3. Isocitrate => 2-Oxoglutarate. Reaction R01899 then R00268 or R00267 or R00709.

[Further reactions]
  Pyruvate => Oxaloacetate. ATP + Pyruvate + HCO3- <=> ADP + Orthophosphate + Oxaloacetate (R00344, EC 6.4.1.1). Catalysed by pyruvate carboxylase subunit B: oadA_1 (MspRI1_16140).

[Modules complete in this genome]
  Citrate cycle, first carbon oxidation, oxaloacetate => 2-oxoglutarate (M00010)
  Citrate cycle, second carbon oxidation, 2-oxoglutarate => oxaloacetate (M00011)
  Pyruvate oxidation, pyruvate => acetyl-CoA (M00307)
  Methylcitrate cycle (M00982)
